2-Oxocarboxylic acid metabolism - Granulibacter bethesdensis CGDNIH4
KEGG pathway gbs01210
Organism: Granulibacter bethesdensis CGDNIH4 (Prokaryotes > Bacteria > Alphaproteobacteria > Granulibacter)
Genes are placed on KEGG's reference pathway by orthology. The organism may not use every step.
Class: Pathway map

[Valine/isoleucine biosynthesis, pyruvate => valine / 2-oxobutanoate => isoleucine (module M00019, complete in this genome)]
1. Pyruvate => (S)-2-Acetolactate. (S)-2-Acetolactate + CO2 <=> 2 Pyruvate (R00226, EC 2.2.1.6). Catalysed by acetolactate synthase I/II/III large subunit: GbCGDNIH4_1481; acetolactate synthase I/III small subunit: GbCGDNIH4_1480.
2. (S)-2-Acetolactate <=> 3-Hydroxy-3-methyl-2-oxobutanoic acid (R05071, EC 1.1.1.86). Catalysed by ketol-acid reductoisomerase: GbCGDNIH4_1478.
3. 3-Hydroxy-3-methyl-2-oxobutanoic acid => (R)-2,3-Dihydroxy-3-methylbutanoate. (R)-2,3-Dihydroxy-3-methylbutanoate + NADP+ <=> 3-Hydroxy-3-methyl-2-oxobutanoic acid + NADPH + H+ (R04440, EC 1.1.1.86). Catalysed by ketol-acid reductoisomerase: GbCGDNIH4_1478.
  Alternative to steps 2-3: (S)-2-Acetolactate => (R)-2,3-Dihydroxy-3-methylbutanoate. (R)-2,3-Dihydroxy-3-methylbutanoate + NADP+ <=> (S)-2-Acetolactate + NADPH + H+ (R04439, EC 1.1.1.86). Catalysed by ketol-acid reductoisomerase: GbCGDNIH4_1478.
4. (R)-2,3-Dihydroxy-3-methylbutanoate => 3-Methyl-2-oxobutanoic acid. (R)-2,3-Dihydroxy-3-methylbutanoate <=> 3-Methyl-2-oxobutanoic acid + H2O (R04441, EC 4.2.1.9). Catalysed by dihydroxy-acid dehydratase: GbCGDNIH4_1938.
5. 3-Methyl-2-oxobutanoic acid <=> L-Valine. L-Valine + 2-Oxoglutarate <=> 3-Methyl-2-oxobutanoic acid + L-Glutamate (R01214, EC 2.6.1.42). Catalysed by branched-chain amino acid aminotransferase: GbCGDNIH4_0739, GbCGDNIH4_0761.
6. New starting compound: 2-Oxobutanoate => (S)-2-Aceto-2-hydroxybutanoate. Pyruvate + 2-Oxobutanoate <=> (S)-2-Aceto-2-hydroxybutanoate + CO2 (R08648, EC 2.2.1.6). Catalysed by acetolactate synthase I/II/III large subunit: GbCGDNIH4_1481; acetolactate synthase I/III small subunit: GbCGDNIH4_1480.
7. (S)-2-Aceto-2-hydroxybutanoate <=> (R)-3-Hydroxy-3-methyl-2-oxopentanoate (R05069, EC 1.1.1.86). Catalysed by ketol-acid reductoisomerase: GbCGDNIH4_1478.
8. (R)-3-Hydroxy-3-methyl-2-oxopentanoate => (R)-2,3-Dihydroxy-3-methylpentanoate. (R)-2,3-Dihydroxy-3-methylpentanoate + NADP+ <=> (R)-3-Hydroxy-3-methyl-2-oxopentanoate + NADPH + H+ (R05068, EC 1.1.1.86). Catalysed by ketol-acid reductoisomerase: GbCGDNIH4_1478.
9. (R)-2,3-Dihydroxy-3-methylpentanoate => (S)-3-Methyl-2-oxopentanoic acid. (R)-2,3-Dihydroxy-3-methylpentanoate <=> (S)-3-Methyl-2-oxopentanoic acid + H2O (R05070, EC 4.2.1.9). Catalysed by dihydroxy-acid dehydratase: GbCGDNIH4_1938.
10. (S)-3-Methyl-2-oxopentanoic acid <=> L-Isoleucine. L-Isoleucine + 2-Oxoglutarate <=> (S)-3-Methyl-2-oxopentanoic acid + L-Glutamate (R02199, EC 2.6.1.42). Catalysed by branched-chain amino acid aminotransferase: GbCGDNIH4_0739, GbCGDNIH4_0761.

[Citrate cycle, first carbon oxidation, oxaloacetate => 2-oxoglutarate (module M00010, complete in this genome)]
1. Oxaloacetate + Acetyl-CoA => Citrate. Citrate + CoA <=> Acetyl-CoA + H2O + Oxaloacetate (R00351, EC 2.3.3.1). Catalysed by citrate synthase: GbCGDNIH4_0896.
2. Citrate => Isocitrate. Citrate <=> cis-Aconitate + H2O (R01325, EC 4.2.1.3). Catalysed by aconitate hydratase A / 2-methylisocitrate dehydratase: GbCGDNIH4_0404. Then: Isocitrate <=> cis-Aconitate + H2O (R01900, EC 4.2.1.3). Catalysed by aconitate hydratase A / 2-methylisocitrate dehydratase: GbCGDNIH4_0404. Alternatively: Citrate <=> Isocitrate (R01324, EC 4.2.1.3). Catalysed by aconitate hydratase A / 2-methylisocitrate dehydratase: GbCGDNIH4_0404.
3. Isocitrate => 2-Oxoglutarate. Isocitrate + NADP+ <=> Oxalosuccinate + NADPH + H+ (R01899, EC 1.1.1.42). Catalysed by isocitrate dehydrogenase: GbCGDNIH4_1366. Then: Oxalosuccinate <=> 2-Oxoglutarate + CO2 (R00268, EC 1.1.1.42). Catalysed by isocitrate dehydrogenase: GbCGDNIH4_1366. Alternatively: Isocitrate + NADP+ <=> 2-Oxoglutarate + CO2 + NADPH + H+ (R00267, EC 1.1.1.42). Catalysed by isocitrate dehydrogenase: GbCGDNIH4_1366. Alternatively: Isocitrate + NAD+ <=> 2-Oxoglutarate + CO2 + NADH + H+ (R00709, EC 1.1.1.41). Catalysed by isocitrate dehydrogenase (NAD+): GbCGDNIH4_2050.

[Ornithine biosynthesis, glutamate => ornithine (module M00028, complete in this genome)]
1. L-Glutamate => N-Acetyl-L-glutamate. Acetyl-CoA + L-Glutamate <=> CoA + N-Acetyl-L-glutamate (R00259, EC 2.3.1.1). Catalysed by glutamate N-acetyltransferase / amino-acid N-acetyltransferase: GbCGDNIH4_0624.
2. N-Acetyl-L-glutamate => N-Acetyl-L-glutamate 5-phosphate. ATP + N-Acetyl-L-glutamate <=> ADP + N-Acetyl-L-glutamate 5-phosphate (R02649, EC 2.7.2.8). Catalysed by acetylglutamate kinase: GbCGDNIH4_0734.
3. N-Acetyl-L-glutamate 5-phosphate => N-Acetyl-L-glutamate 5-semialdehyde. N-Acetyl-L-glutamate 5-semialdehyde + Orthophosphate + NADP+ <=> N-Acetyl-L-glutamate 5-phosphate + NADPH + H+ (R03443, EC 1.2.1.38). Catalysed by N-acetyl-gamma-glutamyl-phosphate reductase: GbCGDNIH4_0967.
4. N-Acetyl-L-glutamate 5-semialdehyde => N-Acetylornithine. N-Acetylornithine + 2-Oxoglutarate <=> N-Acetyl-L-glutamate 5-semialdehyde + L-Glutamate (R02283, EC 2.6.1.11). Catalysed by acetylornithine/N-succinyldiaminopimelate aminotransferase: GbCGDNIH4_2274.
5. N-Acetylornithine => L-Ornithine. N-Acetylornithine + L-Glutamate <=> L-Ornithine + N-Acetyl-L-glutamate (R02282, EC 2.3.1.35). Catalysed by glutamate N-acetyltransferase / amino-acid N-acetyltransferase: GbCGDNIH4_0624.

[Leucine biosynthesis, 2-oxoisovalerate => 2-oxoisocaproate (module M00432, complete in this genome)]
1. 3-Methyl-2-oxobutanoic acid + Acetyl-CoA => alpha-Isopropylmalate. alpha-Isopropylmalate + CoA <=> Acetyl-CoA + 3-Methyl-2-oxobutanoic acid + H2O (R01213, EC 2.3.3.13). Catalysed by 2-isopropylmalate synthase: GbCGDNIH4_1472.
2. alpha-Isopropylmalate => (2R,3S)-3-Isopropylmalate. alpha-Isopropylmalate <=> 2-Isopropylmaleate + H2O (R03968, EC 4.2.1.33). Catalysed by 3-isopropylmalate/(R)-2-methylmalate dehydratase large subunit: GbCGDNIH4_1680; 3-isopropylmalate/(R)-2-methylmalate dehydratase small subunit: GbCGDNIH4_1679. Then: (2R,3S)-3-Isopropylmalate <=> 2-Isopropylmaleate + H2O (R04001, EC 4.2.1.33). Catalysed by 3-isopropylmalate/(R)-2-methylmalate dehydratase large subunit: GbCGDNIH4_1680; 3-isopropylmalate/(R)-2-methylmalate dehydratase small subunit: GbCGDNIH4_1679.
3. (2R,3S)-3-Isopropylmalate => 4-Methyl-2-oxopentanoate. (2R,3S)-3-Isopropylmalate + NAD+ <=> (2S)-2-Isopropyl-3-oxosuccinate + NADH + H+ (R04426, EC 1.1.1.85). Catalysed by 3-isopropylmalate dehydrogenase: GbCGDNIH4_1678. Then: 4-Methyl-2-oxopentanoate + CO2 <=> (2S)-2-Isopropyl-3-oxosuccinate (R01652). Non-enzymatic.

[Isoleucine biosynthesis, pyruvate => 2-oxobutanoate (module M00535, partly present)]
1. Pyruvate => (R)-2-Methylmalate. Reaction R07399. No gene is listed for this step.
2. (R)-2-Methylmalate => 2-Methylmaleate. (R)-2-Methylmalate <=> 2-Methylmaleate + H2O (R03896, EC 4.2.1.35). Catalysed by 3-isopropylmalate/(R)-2-methylmalate dehydratase large subunit: GbCGDNIH4_1680; 3-isopropylmalate/(R)-2-methylmalate dehydratase small subunit: GbCGDNIH4_1679.
3. 2-Methylmaleate => D-erythro-3-Methylmalate. 2-Methylmaleate + H2O <=> D-erythro-3-Methylmalate (R03898, EC 4.2.1.35). Catalysed by 3-isopropylmalate/(R)-2-methylmalate dehydratase large subunit: GbCGDNIH4_1680; 3-isopropylmalate/(R)-2-methylmalate dehydratase small subunit: GbCGDNIH4_1679.
4. D-erythro-3-Methylmalate => 2-Oxobutanoate. 2-Oxobutanoate + CO2 + NADH + H+ <=> D-erythro-3-Methylmalate + NAD+ (R00994, EC 1.1.1.85). Catalysed by 3-isopropylmalate dehydrogenase: GbCGDNIH4_1678.

[Further reactions]
  L-Aspartate => 4-Phospho-L-aspartate. ATP + L-Aspartate <=> ADP + 4-Phospho-L-aspartate (R00480, EC 2.7.2.4). Catalysed by aspartate kinase: GbCGDNIH4_0600.
  4-Phospho-L-aspartate => L-Aspartate 4-semialdehyde. L-Aspartate 4-semialdehyde + Orthophosphate + NADP+ <=> 4-Phospho-L-aspartate + NADPH + H+ (R02291, EC 1.2.1.11). Catalysed by aspartate-semialdehyde dehydrogenase: GbCGDNIH4_2081.
  Links 2-Oxoglutarate + L-Phenylalanine and L-Glutamate + Phenylpyruvate. L-Phenylalanine + 2-Oxoglutarate <=> Phenylpyruvate + L-Glutamate (R00694, EC 2.6.1.1). Catalysed by aspartate aminotransferase: GbCGDNIH4_0715, GbCGDNIH4_0716.
  Links 2-Oxoglutarate + L-Tyrosine and L-Glutamate + 3-(4-Hydroxyphenyl)pyruvate. L-Tyrosine + 2-Oxoglutarate <=> 3-(4-Hydroxyphenyl)pyruvate + L-Glutamate (R00734, EC 2.6.1.1). Catalysed by aspartate aminotransferase: GbCGDNIH4_0715, GbCGDNIH4_0716.
  2-Oxoglutarate => Succinyl-CoA. 2-Oxoglutarate + CoA + NAD+ <=> Succinyl-CoA + CO2 + NADH + H+ (R08549, EC 1.2.1.105). Catalysed by 2-oxoglutarate dehydrogenase E1 component: GbCGDNIH4_2068; dihydrolipoyl dehydrogenase: GbCGDNIH4_1187, GbCGDNIH4_2066; 2-oxoglutarate dehydrogenase E2 component (dihydrolipoamide succinyltransferase): GbCGDNIH4_2067.
  2-Oxoadipate => Glutaryl-CoA. 2-Oxoadipate + CoA + NAD+ <=> Glutaryl-CoA + CO2 + NADH + H+ (R01933, EC 1.2.1.-). Catalysed by dihydrolipoyl dehydrogenase: GbCGDNIH4_1187, GbCGDNIH4_2066; 2-oxoglutarate dehydrogenase E2 component (dihydrolipoamide succinyltransferase): GbCGDNIH4_2067.
  Pyruvate => Acetyl-CoA. Pyruvate + CoA + NAD+ <=> Acetyl-CoA + CO2 + NADH + H+ (R00209, EC 1.2.1.104). Catalysed by pyruvate dehydrogenase E1 component subunit alpha: GbCGDNIH4_1183; pyruvate dehydrogenase E1 component subunit beta: GbCGDNIH4_1184; dihydrolipoyl dehydrogenase: GbCGDNIH4_1187, GbCGDNIH4_2066; pyruvate dehydrogenase E2 component (dihydrolipoyllysine-residue acetyltransferase): GbCGDNIH4_1185.
  3-Methyl-2-oxobutanoic acid => 2-Methylpropanoyl-CoA. 3-Methyl-2-oxobutanoic acid + CoA + NAD+ <=> 2-Methylpropanoyl-CoA + CO2 + NADH + H+ (R01210, EC 1.2.1.25). Catalysed by dihydrolipoyl dehydrogenase: GbCGDNIH4_1187, GbCGDNIH4_2066.
  2-Oxobutanoate <=> (S)-2-Aminobutanoate. (S)-2-Aminobutanoate + 2-Oxoglutarate <=> 2-Oxobutanoate + L-Glutamate (R10991, EC 2.6.1.42). Catalysed by branched-chain amino acid aminotransferase: GbCGDNIH4_0739, GbCGDNIH4_0761.
  (S)-3-Methyl-2-oxopentanoic acid => (S)-2-Methylbutanoyl-CoA. (S)-3-Methyl-2-oxopentanoic acid + CoA + NAD+ <=> (S)-2-Methylbutanoyl-CoA + CO2 + NADH + H+ (R03171, EC 1.2.1.25). Catalysed by dihydrolipoyl dehydrogenase: GbCGDNIH4_1187, GbCGDNIH4_2066.
  Oxaloacetate <=> L-Aspartate. L-Aspartate + 2-Oxoglutarate <=> Oxaloacetate + L-Glutamate (R00355, EC 2.6.1.1). Catalysed by aspartate aminotransferase: GbCGDNIH4_0715, GbCGDNIH4_0716.
  alpha-Isopropylmalate => (2R,3S)-3-Isopropylmalate. (2R,3S)-3-Isopropylmalate <=> alpha-Isopropylmalate (R10170, EC 4.2.1.33). Catalysed by 3-isopropylmalate/(R)-2-methylmalate dehydratase large subunit: GbCGDNIH4_1680; 3-isopropylmalate/(R)-2-methylmalate dehydratase small subunit: GbCGDNIH4_1679.
  (2R,3S)-3-Isopropylmalate => 4-Methyl-2-oxopentanoate. (2R,3S)-3-Isopropylmalate + NAD+ <=> 4-Methyl-2-oxopentanoate + CO2 + NADH + H+ (R10052, EC 1.1.1.85). Catalysed by 3-isopropylmalate dehydrogenase: GbCGDNIH4_1678.
  4-Methyl-2-oxopentanoate <=> L-Leucine. L-Leucine + 2-Oxoglutarate <=> 4-Methyl-2-oxopentanoate + L-Glutamate (R01090, EC 2.6.1.42). Catalysed by branched-chain amino acid aminotransferase: GbCGDNIH4_0739, GbCGDNIH4_0761.
  4-Methyl-2-oxopentanoate => 3-Methylbutanoyl-CoA. 4-Methyl-2-oxopentanoate + CoA + NAD+ <=> 3-Methylbutanoyl-CoA + CO2 + NADH + H+ (R01651, EC 1.2.1.25). Catalysed by dihydrolipoyl dehydrogenase: GbCGDNIH4_1187, GbCGDNIH4_2066.
  L-Alanine <=> Pyruvate. L-Alanine + Glyoxylate <=> Pyruvate + Glycine (R00369, EC 2.6.1.44). Catalysed by alanine-glyoxylate transaminase / serine-glyoxylate transaminase / serine-pyruvate transaminase: GbCGDNIH4_0048.
  2-(2'-Methylthio)ethylmalic acid <=> 3-(2'-Methylthio)ethylmalic acid (R08620, EC 4.2.1.170). Catalysed by 3-isopropylmalate/(R)-2-methylmalate dehydratase large subunit: GbCGDNIH4_1680.
  Links 2-Oxo-5-methylthiopentanoic acid and Homomethionine. 2-Oxo-5-methylthiopentanoic acid + L-Amino acid <=> Homomethionine + 2-Oxo acid (R08622, EC 2.6.1.-). Catalysed by branched-chain amino acid aminotransferase: GbCGDNIH4_0739, GbCGDNIH4_0761.
  2-(3'-Methylthio)propylmalic acid <=> 3-(3'-Methylthio)propylmalic acid (R08624, EC 4.2.1.170). Catalysed by 3-isopropylmalate/(R)-2-methylmalate dehydratase large subunit: GbCGDNIH4_1680.
  Links 2-Oxo-6-methylthiohexanoic acid and Dihomomethionine. 2-Oxo-6-methylthiohexanoic acid + L-Amino acid <=> Dihomomethionine + 2-Oxo acid (R08626, EC 2.6.1.-). Catalysed by branched-chain amino acid aminotransferase: GbCGDNIH4_0739, GbCGDNIH4_0761.
  2-(4'-Methylthio)butylmalic acid <=> 3-(4'-Methylthio)butylmalic acid (R08628, EC 4.2.1.170). Catalysed by 3-isopropylmalate/(R)-2-methylmalate dehydratase large subunit: GbCGDNIH4_1680.
  2-(5'-Methylthio)pentylmalic acid <=> 3-(5'-Methylthio)pentylmalic acid (R08634, EC 4.2.1.170). Catalysed by 3-isopropylmalate/(R)-2-methylmalate dehydratase large subunit: GbCGDNIH4_1680.
  2-(6'-Methylthio)hexylmalic acid <=> 3-(6'-Methylthio)hexylmalic acid (R08641, EC 4.2.1.170). Catalysed by 3-isopropylmalate/(R)-2-methylmalate dehydratase large subunit: GbCGDNIH4_1680.
  2-(7'-Methylthio)heptylmalic acid <=> 3-(7'-Methylthio)heptylmalic acid (R08645, EC 4.2.1.170). Catalysed by 3-isopropylmalate/(R)-2-methylmalate dehydratase large subunit: GbCGDNIH4_1680.

[Modules complete in this genome]
  Valine/isoleucine biosynthesis, pyruvate => valine / 2-oxobutanoate => isoleucine (M00019)
  Ornithine biosynthesis, glutamate => ornithine (M00028)
  Citrate cycle, first carbon oxidation, oxaloacetate => 2-oxoglutarate (M00010)
  Citrate cycle, second carbon oxidation, 2-oxoglutarate => oxaloacetate (M00011)
  Leucine biosynthesis, 2-oxoisovalerate => 2-oxoisocaproate (M00432)
  Pyruvate oxidation, pyruvate => acetyl-CoA (M00307)
